One subsystem of Aliivibrio_sp_A11_bc57_testmultiplegenomes (TheMEMOLab/SalmonMicrobialGenomeAtlas_SMGA), a genome-scale metabolic model of an organism or community that the file does not name: 28 reactions and 36 genes.
The model file names no subsystems; reactions are grouped by the subsystem or pathway that their identifiers have in BiGG, VMH, KEGG or MetaCyc, so a group may be only a fragment of its pathway.

- H2O + L-Arginine -> Ammonium + L-Citrulline in the cytosol. L Arginine iminohydrolase (EC 3.5.3.6), encoded by Aliivibrio_sp._A11_bc57__testmultiplegenomes.RAST.CDS.1859.
- H2O + Naccitr_L <-> Acetate + L-Citrulline in the cytosol. N acetyl L citrulline amidohydrolase (EC 3.5.1.16), encoded by Aliivibrio_sp._A11_bc57__testmultiplegenomes.RAST.CDS.2510.
- H2O + N2-Acetyl-L-ornithine <-> Acetate + Ornithine in the cytosol. N2 Acetyl L ornithine amidohydrolase (EC 3.5.1.14, 3.5.1.16), encoded by Aliivibrio_sp._A11_bc57__testmultiplegenomes.RAST.CDS.2510.
- H+ + Ornithine -> CO2 + Putrescine in the cytosol. L ornithine carboxy lyase putrescine forming (EC 4.1.1.17), encoded by Aliivibrio_sp._A11_bc57__testmultiplegenomes.RAST.CDS.3193.
- H+ + Nicotinamide adenine dinucleotide phosphate - reduced + Putrescine + L-Aspartate 4-semialdehyde <-> H2O + Nicotinamide adenine dinucleotide phosphate + Carboxyspermidine in the cytosol. carboxyspermidine NADP plus oxidoreductase (EC 1.5.1.-, 1.5.1.43), encoded by Aliivibrio_sp._A11_bc57__testmultiplegenomes.RAST.CDS.394.
- H+ + Carboxyspermidine -> CO2 + Spermidine in the cytosol. carboxyspermidine carboxy lyase spermidine forming (EC 4.1.1.-, 4.1.1.96), encoded by Aliivibrio_sp._A11_bc57__testmultiplegenomes.RAST.CDS.395.
- Carbamoyl phosphate + Ornithine -> H+ + Phosphate + L-Citrulline in the cytosol. Carbamoyl phosphate L ornithine carbamoyltransferase (EC 2.1.3.3), encoded by Aliivibrio_sp._A11_bc57__testmultiplegenomes.RAST.CDS.1860.
- H+ + L-Arginine -> CO2 + Agmatine in the cytosol. L arginine carboxy lyase agmatine forming (EC 4.1.1.19), encoded by Aliivibrio_sp._A11_bc57__testmultiplegenomes.RAST.CDS.4008.
- H2O + Agmatine -> Urea + Putrescine in the cytosol. Agmatine amidinohydrolase (EC 3.5.3.11), encoded by Aliivibrio_sp._A11_bc57__testmultiplegenomes.RAST.CDS.4007.
- Succinyl-CoA + L-Arginine -> H+ + Coenzyme A + N2-Succinyl-L-arginine in the cytosol. succinyl CoA L arginine N2 succinyltransferase (EC 2.3.1.109), encoded by Aliivibrio_sp._A11_bc57__testmultiplegenomes.RAST.CDS.2534.
- 2 H2O + 2 H+ + N2-Succinyl-L-arginine -> CO2 + 2 Ammonium + N2-Succinyl-L-ornithine in the cytosol. N2 succinyl L arginine iminohydrolase decarboxylating (EC 2.6.1.69, 3.5.3.23), encoded by Aliivibrio_sp._A11_bc57__testmultiplegenomes.RAST.CDS.4036.
- 2-Oxoglutarate + N2-Succinyl-L-ornithine <-> L-Glutamate + N2-Succinyl-L-glutamate 5-semialdehyde in the cytosol. N2 succinyl L ornithine 2 oxoglutarate 5 aminotransferase (EC 2.6.1.13, 2.6.1.81), encoded by Aliivibrio_sp._A11_bc57__testmultiplegenomes.RAST.CDS.2533.
- ATP + L-Glutamate -> ADP + L-Glutamate 5-phosphate in the cytosol. ATP L glutamate 5 phosphotransferase (EC 2.7.2.11), encoded by Aliivibrio_sp._A11_bc57__testmultiplegenomes.RAST.CDS.1501.
- H+ + Nicotinamide adenine dinucleotide phosphate - reduced + L-Glutamate 5-phosphate -> Phosphate + Nicotinamide adenine dinucleotide phosphate + L-Glutamate 5-semialdehyde in the cytosol. L glutamate 5 semialdehyde NADP plus 5 oxidoreductase phosphorylating (EC 1.2.1.41), encoded by Aliivibrio_sp._A11_bc57__testmultiplegenomes.RAST.CDS.1500.
- H2O + Nicotinamide adenine dinucleotide + L-Glutamate 5-semialdehyde -> 2 H+ + Nicotinamide adenine dinucleotide - reduced + L-Glutamate in the cytosol. L Glutamate 5 semialdehyde NAD plus oxidoreductase (EC 1.2.1.88, 1.5.1.12), encoded by Aliivibrio_sp._A11_bc57__testmultiplegenomes.RAST.CDS.3996.
- L-Glutamate + Acetyl-CoA -> H+ + Coenzyme A + N-Acetyl-L-glutamate in the cytosol. acetyl CoA L glutamate N acetyltransferase (EC 2.3.1.1), encoded by (Aliivibrio_sp._A11_bc57__testmultiplegenomes.RAST.CDS.3736 or Aliivibrio_sp._A11_bc57__testmultiplegenomes.RAST.CDS.3719 or Aliivibrio_sp._A11_bc57__testmultiplegenomes.RAST.CDS.2514 or Aliivibrio_sp._A11_bc57__testmultiplegenomes.RAST.CDS.3837 or Aliivibrio_sp._A11_bc57__testmultiplegenomes.RAST.CDS.1666) or (Aliivibrio_sp._A11_bc57__testmultiplegenomes.RAST.CDS.1168 or Aliivibrio_sp._A11_bc57__testmultiplegenomes.RAST.CDS.3796 or Aliivibrio_sp._A11_bc57__testmultiplegenomes.RAST.CDS.754 or Aliivibrio_sp._A11_bc57__testmultiplegenomes.RAST.CDS.806 or Aliivibrio_sp._A11_bc57__testmultiplegenomes.RAST.CDS.805 or Aliivibrio_sp._A11_bc57__testmultiplegenomes.RAST.CDS.3750 or Aliivibrio_sp._A11_bc57__testmultiplegenomes.RAST.CDS.759 or Aliivibrio_sp._A11_bc57__testmultiplegenomes.RAST.CDS.3809).
- ATP + N-Acetyl-L-glutamate <-> ADP + N-Acetyl-L-glutamyl 5-phosphate in the cytosol. ATP N acetyl L glutamate 5 phosphotransferase (EC 2.7.2.8), encoded by Aliivibrio_sp._A11_bc57__testmultiplegenomes.RAST.CDS.2512.
- H+ + Nicotinamide adenine dinucleotide phosphate - reduced + N-Acetyl-L-glutamyl 5-phosphate -> Phosphate + Nicotinamide adenine dinucleotide phosphate + N-Acetyl-L-glutamate 5-semialdehyde in the cytosol. N acetyl L glutamate 5 semialdehyde NADP plus 5 oxidoreductase phosphrylating (EC 1.2.1.38), encoded by Aliivibrio_sp._A11_bc57__testmultiplegenomes.RAST.CDS.2511.
- H2O + N2-Succinyl-L-glutamate <-> L-Glutamate + Succinate in the cytosol. N succinyl L glutamate amidohydrolase (EC 3.5.1.96), encoded by Aliivibrio_sp._A11_bc57__testmultiplegenomes.RAST.CDS.967.
- L-Glutamate 5-semialdehyde -> H2O + H+ + 1-Pyrroline-5-carboxylate in the cytosol. R03314, encoded by unknown gene.
- Nicotinamide adenine dinucleotide + L-Proline <-> 2 H+ + Nicotinamide adenine dinucleotide - reduced + 1-Pyrroline-5-carboxylate in the cytosol. L Proline NAD plus 5 oxidoreductase (EC 1.5.1.2), encoded by Aliivibrio_sp._A11_bc57__testmultiplegenomes.RAST.CDS.1838.
- Nicotinamide adenine dinucleotide phosphate + L-Proline <-> 2 H+ + Nicotinamide adenine dinucleotide phosphate - reduced + 1-Pyrroline-5-carboxylate in the cytosol. L Proline NADP plus 5 oxidoreductase (EC 1.5.1.2), encoded by Aliivibrio_sp._A11_bc57__testmultiplegenomes.RAST.CDS.1838.
- Flavin adenine dinucleotide oxidized + L-Proline <-> Flavin adenine dinucleotide reduced + 1-Pyrroline-5-carboxylate in the cytosol. Proline dehydrogenase (EC 1.5.99.8), encoded by Aliivibrio_sp._A11_bc57__testmultiplegenomes.RAST.CDS.3996.
- H2O + Nicotinamide adenine dinucleotide + N2-Succinyl-L-glutamate 5-semialdehyde -> 2 H+ + Nicotinamide adenine dinucleotide - reduced + N2-Succinyl-L-glutamate in the cytosol. N succinyl L glutamate 5 semialdehyde NAD plus oxidoreductase (EC 1.2.1.-, 1.2.1.71), encoded by Aliivibrio_sp._A11_bc57__testmultiplegenomes.RAST.CDS.2535.
- H2O + Nicotinamide adenine dinucleotide phosphate + 4-Aminobutanal -> 2 H+ + Nicotinamide adenine dinucleotide phosphate - reduced + 4-Aminobutanoate in the cytosol. 4 Aminobutyraldehyde NAD plus oxidoreductase (EC 1.2.1.3), encoded by Aliivibrio_sp._A11_bc57__testmultiplegenomes.RAST.CDS.1119 or Aliivibrio_sp._A11_bc57__testmultiplegenomes.RAST.CDS.340.
- H2O + Nicotinamide adenine dinucleotide + 4-Aminobutanal -> 2 H+ + Nicotinamide adenine dinucleotide - reduced + 4-Aminobutanoate in the cytosol. 4 aminobutanal NAD plus 1 oxidoreductase (EC 1.2.1.-, 1.2.1.19, 1.2.1.3), encoded by Aliivibrio_sp._A11_bc57__testmultiplegenomes.RAST.CDS.340 or Aliivibrio_sp._A11_bc57__testmultiplegenomes.RAST.CDS.1119.
- H2O + H+ + Creatinine <-> Ammonium + methhydntn in the cytosol. Creatinine iminohydrolase (EC 3.5.4.1, 3.5.4.21), encoded by Aliivibrio_sp._A11_bc57__testmultiplegenomes.RAST.CDS.1720.
- H2O + 4 Guanidinobutanamide -> Ammonium + 4gubut in the cytosol. 4 Guanidinobutanamide amidohydrolase (EC 3.5.1.4), encoded by Aliivibrio_sp._A11_bc57__testmultiplegenomes.RAST.CDS.1889.

Subsystem: Arginine and proline metabolism